Purine metabolism in Haemophilus influenzae PittGG
Subsystem of 374931.10 (emmamglass/PATHGENN), a genome-scale metabolic model of Haemophilus influenzae PittGG. It holds 75 reactions and 74 genes.
The model file names no subsystems; reactions are grouped by the subsystem or pathway that their identifiers have in BiGG, VMH, KEGG or MetaCyc, so a group may be only a fragment of its pathway.
The model names genes by KEGG entries, such as hiu:HIB_07110. These are probably homologs, not this organism's own genes.

1. 2',3'-Cyclic GMP 3'-nucleotidohydrolase, EC 3.1.4.16
   2',3'-Cyclic GMP + H2O ⇌ Gp + H+  (cytosol)
   Genes: hiu:HIB_07110 or vne:CFK40_00060 or hit:NTHI0741

2. 3'-nucleotidase (GMP), EC 3.1.3.6
   H2O + Gp → Phosphate + Guanosine  (cytosol)
   Genes: hiu:HIB_07110 or vne:CFK40_00060 or hit:NTHI0741

3. 5'-AMP nucleotidase, EC 3.1.3.5
   GMP + H2O ⇌ Phosphate + Guanosine  (cytosol)
   Genes: hiq:CGSHiGG_06805 or hiq:CGSHiGG_03645 or vne:CFK40_00060 or hip:CGSHiEE_04680 or hiq:CGSHiGG_01370 or bana:BARAN1_0251

4. 2',3'-Cyclic AMP 3'-nucleotidohydrolase, EC 3.1.4.16
   2',3'-Cyclic AMP + H2O ⇌ 3'-AMP + H+  (cytosol)
   Genes: hiu:HIB_07110 or vne:CFK40_00060 or hit:NTHI0741

5. 3'-Adenosine monophosphate phosphohydrolase, EC 3.1.3.6
   H2O + 3'-AMP → Adenosine + Phosphate  (cytosol)
   Genes: hiu:HIB_07110 or vne:CFK40_00060 or hit:NTHI0741

6. Purine Nucleoside Phosphorylase, EC 2.4.2.1
   Phosphate + Adenosine ⇌ Adenine + Ribose 1-phosphate  (cytosol)
   Genes: hiq:CGSHiGG_05840

7. ADENPRIBOSYLTRAN-RXN, EC 2.4.2.7, 2.4.2.8
   Adenine + PRPP → PPi + AMP + H+  (cytosol)
   Genes: syf:Synpcc7942_2454 or hiq:CGSHiGG_09435 or hin:HI1230

8. Deoxyadenosine:orthophosphate ribosyltransferase, EC 2.4.2.1
   Adenine + deoxyribose-1-phosphate → Phosphate + Deoxyadenosine  (cytosol)
   Genes: hiq:CGSHiGG_05840

9. Inosine:Phosphate Alpha-D-Ribosyltransferase, EC 2.4.2.1, 2.4.2.15
   HYXN + Ribose 1-phosphate → Phosphate + Inosine  (cytosol)
   Genes: hiq:CGSHiGG_05840

10. 5'-AMP nucleotidase, EC 3.1.3.5, 3.1.3.99
   IMP + H2O ⇌ Inosine + Phosphate  (cytosol)
   Genes: hiq:CGSHiGG_06805 or hiq:CGSHiGG_03645 or vne:CFK40_00060 or hip:CGSHiEE_04680 or hiq:CGSHiGG_01370 or bana:BARAN1_0251

11. Xanthosine:Orthophosphate Ribosyltransferase, EC 2.4.2.-, 2.4.2.1
   XAN + Ribose 1-phosphate → Phosphate + Xanthosine  (cytosol)
   Genes: hiq:CGSHiGG_05840

12. Purine Nucleoside Phosphorylase, EC 2.4.2.1, 2.4.2.15
   Guanine + Ribose 1-phosphate → Phosphate + Guanosine  (cytosol)
   Genes: hiq:CGSHiGG_05840

13. 5'-Nucleotidase, EC 3.1.3.5
   AMP + H2O → Phosphate + Adenosine  (cytosol)
   Genes: hiq:CGSHiGG_06805 or hiq:CGSHiGG_03645 or vne:CFK40_00060 or hip:CGSHiEE_04680 or hiq:CGSHiGG_01370 or bana:BARAN1_0251

14. 2'-Deoxyadenosine 5'-monophosphate phosphohydrolase, EC 3.1.3.5
   dAMP + H2O → Deoxyadenosine + Phosphate  (cytosol)
   Genes: hiq:CGSHiGG_06805 or hiq:CGSHiGG_03645 or vne:CFK40_00060 or hip:CGSHiEE_04680 or hiq:CGSHiGG_01370 or bana:BARAN1_0251

15. Glutamine Ribosylpyrophosphate 5-Phosphate Amidotransferase, EC 2.4.2.14
   L-Glutamine + H2O + PRPP → 5-Phosphoribosylamine + PPi + L-Glutamate + H+  (cytosol)
   Genes: hiq:CGSHiGG_09760 or tsa:AciPR4_3811

16. Phosphoribosylglycinamide Synthetase, EC 6.3.4.13
   ATP + Glycine + 5-Phosphoribosylamine → GAR + ADP + Phosphate + H+  (cytosol)
   Genes: hiq:CGSHiGG_07990

17. Phosphoribosylglycinamide Formyltransferase, EC 2.1.2.2
   10-Formyltetrahydrofolate + GAR ⇌ H+ + Tetrahydrofolate + N-Formyl-GAR  (cytosol)
   Genes: hip:CGSHiEE_04720

18. 10-Formyltetrahydrofolate:5'-phosphoribosyl-5-amino-4-, EC 2.1.2.3
   10-Formyltetrahydrofolate + AICAR ⇌ FAICAR + Tetrahydrofolate  (cytosol)
   Genes: hiq:CGSHiGG_07985

19. IMP 1,2-hydrolase (decyclizing), EC 2.1.2.3, 3.5.4.10
   FAICAR → H2O + IMP  (cytosol)
   Genes: hiq:CGSHiGG_07985

20. IMP dehydrogenase, EC 1.1.1.205
   H2O + NAD + IMP ⇌ NADH + H+ + XMP  (cytosol)
   Genes: hin:HI0221 or cbla:CBLAS_0458

21. Xanthosine 5'-Phosphate Phosphohydrolase, EC 3.1.3.5
   XMP + H2O → Xanthosine + Phosphate  (cytosol)
   Genes: hiq:CGSHiGG_06805 or hiq:CGSHiGG_03645 or vne:CFK40_00060 or hip:CGSHiEE_04680 or hiq:CGSHiGG_01370 or bana:BARAN1_0251

22. Gmp Synthetase, EC 6.3.4.1, 6.3.5.2
   ATP + NH3 + XMP → PPi + AMP + 3 H+ + GMP  (cytosol)
   Genes: hiq:CGSHiGG_03740

23. Guanylate Kinase, EC 2.7.4.8
   ATP + H+ + GMP ⇌ ADP + GDP  (cytosol)
   Genes: hit:NTHI2054

24. GMP synthase, EC 6.3.5.2
   H2O + ATP + L-Glutamine + XMP → PPi + AMP + L-Glutamate + 3 H+ + GMP  (cytosol)
   Genes: hiq:CGSHiGG_03740

25. ADENYLOSUCCINATE-SYNTHASE-RXN, EC 6.3.4.4
   GTP + L-Aspartate + IMP → Phosphate + GDP + 2 H+ + Adenylosuccinate  (cytosol)
   Genes: hiq:CGSHiGG_09925

26. 6-N-(1,2-dicarboxyethyl)AMP AMP-lyase, EC 4.3.2.2
   Adenylosuccinate ⇌ AMP + Fumarate  (cytosol)
   Genes: psts:E05_36400 or hiq:CGSHiGG_06455

27. 6-N-(1,2-Dicarboxyethyl)Amp Amp-Lyase, EC 4.3.2.2
   SAICAR ⇌ Fumarate + AICAR  (cytosol)
   Genes: psts:E05_36400 or hiq:CGSHiGG_06455

28. Phosphoribosylformylglycinamidine Synthase, EC 6.3.5.3
   H2O + ATP + L-Glutamine + N-Formyl-GAR → ADP + Phosphate + L-Glutamate + H+ + 5'-Phosphoribosylformylglycinamidine  (cytosol)
   Genes: hiq:CGSHiGG_07255

29. Phosphoribosylformylglycinamidine Cyclo-Ligase, EC 6.3.3.1
   5'-Phosphoribosylformylglycinamidine + ATP ⇌ ADP + Phosphate + H+ + AIR  (cytosol)
   Genes: hiq:CGSHiGG_01015

30. 5-Amino-1-(5-Phospho-D-Ribosyl)Imidazole:Carbon-Dioxide Ligase (Adp-Forming), EC 6.3.4.18
   AIR + ATP + H2CO3 → 5-phosphoribosyl-5-carboxyaminoimidazole + ADP + Phosphate + 2 H+  (cytosol)
   Genes: hiq:CGSHiGG_10010

31. 5-carboxyamino-1-(5-phospho-D-ribosyl)imidazole carboxymutase, EC 5.4.99.18
   5'-Phosphoribosyl-4-carboxy-5-aminoimidazole → 5-phosphoribosyl-5-carboxyaminoimidazole + H+  (cytosol)
   Genes: hit:NTHI1425 or hiq:CGSHiGG_10015

32. Adp-Ribose Pyrophosphatase, EC 3.6.1.-, 3.6.1.13, 3.6.1.21
   ADPribose + H2O → ribose-5-phosphate + AMP + 2 H+  (cytosol)
   Genes: hiq:CGSHiGG_05165

33. Sulfate Adenylyltransferase, EC 2.7.7.4
   APS + PPi → ATP + Sulfate  (cytosol)
   Genes: cad:Curi_c25190 or cck:Ccar_10415 or rpe:RPE_1761 or nio:NITINOP_1277 or palh:B1H58_11565 or gbm:Gbem_1629 or pla:Plav_3064 or cry:B7495_10305 or ksc:CD178_02331

34. Adenylylsulfate Kinase, EC 2.7.1.25
   ATP + APS ⇌ 3-phosphoadenylylsulfate + ADP + H+  (cytosol)
   Genes: cad:Curi_c25190 or cck:Ccar_10415 or rpe:RPE_1761 or nio:NITINOP_1277 or pla:Plav_3064 or ksc:CD178_02331

35. Diphosphate 5-Phospho-Alpha-D-Ribosyltransferase, EC 2.4.2.22, 2.4.2.7, 2.4.2.8
   Guanine + PRPP → PPi + H+ + GMP  (cytosol)
   Genes: syf:Synpcc7942_2454 or hiq:CGSHiGG_09435 or hit:NTHI0814 or hin:HI0674 or hin:HI1230

36. 1-(5'-Phosphoribosyl)-5-Amino-4-Imidazolecarboxamide:Pyrophosphate Phosphoribosyltransferase, EC 2.4.2.7
   5-Amino-4-imidazolecarboxyamide + PRPP → AICAR + PPi + H+  (cytosol)
   Genes: syf:Synpcc7942_2454 or hin:HI1230

37. Hypoxanthine Phosphoribosyltransferase, EC 2.4.2.8
   HYXN + PRPP → PPi + H+ + IMP  (cytosol)
   Genes: hiq:CGSHiGG_09435

38. Xmp:Pyrophosphate Phosphoribosyltransferase, EC 2.4.2.22, 2.4.2.8
   XAN + PRPP → PPi + H+ + XMP  (cytosol)
   Genes: hiq:CGSHiGG_09435 or hit:NTHI0814 or hin:HI0674

39. 2'-Deoxyguanosine 5'-diphosphate:oxidized-thioredoxin, EC 1.17.4.1
   GDP + trdrd ⇌ H2O + dGDP + trdox  (cytosol)
   Genes: hiw:NTHI477_00445 or hin:HI1659 or hip:CGSHiEE_03750 or hiz:R2866_0795

40. Dgmp Phosphotransferase, EC 2.7.4.12, 2.7.4.8
   ATP + H+ + dGMP ⇌ ADP + dGDP  (cytosol)
   Genes: hit:NTHI2054

41. dATP:pyruvate O2-phosphotransferase, EC 2.7.1.40
   Phosphoenolpyruvate + H+ + dGDP ⇌ Pyruvate + dGTP  (cytosol)
   Genes: hiq:CGSHiGG_00060

42. GTP:pyruvate 2-O-phosphotransferase, EC 2.7.1.40
   GDP + Phosphoenolpyruvate + H+ ⇌ Pyruvate + GTP  (cytosol)
   Genes: hiq:CGSHiGG_00060

43. dATP:pyruvate 2-O-phosphotransferase, EC 2.7.1.40
   Phosphoenolpyruvate + H+ + dADP ⇌ Pyruvate + dATP  (cytosol)
   Genes: hiq:CGSHiGG_00060

44. Dadp Phosphotransferase, EC 2.7.4.6
   ATP + dADP ⇌ ADP + dATP  (cytosol)
   Genes: hip:CGSHiEE_07650

45. dGTP triphosphohydrolase, EC 3.1.5.1
   dGTP + H2O ⇌ Triphosphate + Deoxyguanosine + H+  (cytosol)
   Genes: hiq:CGSHiGG_01465

46. 2'-Deoxyguanosine 5'-triphosphate diphosphohydrolase, EC 3.6.1.-, 3.6.1.19
   H2O + dGTP → PPi + 2 H+ + dGMP  (cytosol)
   Genes: hiq:CGSHiGG_04080 or cst:CLOST_0588

47. 2'-Deoxyguanosine 5'-monophosphate phosphohydrolase, EC 3.1.3.5
   dGMP + H2O → Deoxyguanosine + Phosphate  (cytosol)
   Genes: hiq:CGSHiGG_06805 or hiq:CGSHiGG_03645 or vne:CFK40_00060 or hip:CGSHiEE_04680 or hiq:CGSHiGG_01370 or bana:BARAN1_0251

48. Dgdp Phosphotransferase, EC 2.7.4.6
   ATP + dGDP ⇌ ADP + dGTP  (cytosol)
   Genes: hip:CGSHiEE_07650

49. 2'-Deoxyadenosine 5'-diphosphate:oxidized-thioredoxin, EC 1.17.4.1
   ADP + trdrd ⇌ H2O + dADP + trdox  (cytosol)
   Genes: hiw:NTHI477_00445 or hin:HI1659 or hip:CGSHiEE_03750 or hiz:R2866_0795

50. Atp:Damp Phosphotransferase, EC 2.7.4.11, 2.7.4.3
   ATP + H+ + dAMP ⇌ ADP + dADP  (cytosol)
   Genes: hin:HI0349

51. 3.6.4.9-RXN, EC 3.6.1.15, 3.6.1.3, 3.6.1.5
   H2O + ATP → ADP + Phosphate + H+  (cytosol)
   Genes: hiq:CGSHiGG_04255 or gps:C427_1952 or hit:NTHI0591 or cad:Curi_c01370 or gms:SOIL9_02260 or tbm:BK010_05750 or vqi:CCZ37_06415

52. GTP diphosphohydrolase (diphosphate-forming), EC 3.6.1.19, 3.6.1.8
   H2O + GTP → PPi + 2 H+ + GMP  (cytosol)
   Genes: hit:NTHI0591 or hiq:CGSHiGG_04080 or cst:CLOST_0588

53. ATP Pyrophosphatase, EC 3.6.1.8
   H2O + ATP → PPi + AMP + 2 H+  (cytosol)
   Genes: hit:NTHI0591

54. Phosphoribosylaminoimidazole-Succinocarboxamide Synthetase, EC 6.3.2.6
   ATP + L-Aspartate + 5'-Phosphoribosyl-4-carboxy-5-aminoimidazole → SAICAR + ADP + Phosphate + 2 H+  (cytosol)
   Genes: hiq:CGSHiGG_02365

55. XTP pyrophosphohydrolase, EC 3.6.1.-, 3.6.1.19, 3.6.1.66
   XTP + H2O → PPi + 2 H+ + XMP  (cytosol)
   Genes: hiq:CGSHiGG_04080 or cst:CLOST_0588

56. Gtp Diphosphokinase, EC 2.7.6.5
   ATP + GTP ⇌ Guanosine 5'-triphosphate,3'-diphosphate + AMP + 2 H+  (cytosol)
   Genes: hiq:CGSHiGG_02450 or hik:HifGL_000111

57. Guanosine-5'-Triphosphate,3'-Diphosphate Pyrophosphatase, EC 3.6.1.11, 3.6.1.40
   H2O + Guanosine 5'-triphosphate,3'-diphosphate → Phosphate + H+ + Guanosine 3',5'-bis(diphosphate)  (cytosol)
   Genes: tav:G4V39_10830 or hiq:CGSHiGG_06770 or cthi:THC_1650

58. Guanosine-3',5'-bis(diphosphate) 3'-pyrophosphohydrolase, EC 3.1.7.2
   Guanosine 3',5'-bis(diphosphate) + H2O → PPi + GDP  (cytosol)
   Genes: hiq:CGSHiGG_02450

59. Adenylate Cyclase, Nucleus, EC 4.6.1.1
   ATP → cAMP + PPi + H+  (cytosol)
   Genes: rhl:LPU83_pLPU83d0820 or hiq:CGSHiGG_06955 or lfs:HFV01_24045 or lbo:LBWT_16550 or oni:Osc7112_5017

60. Adenosine 3',5'-Phosphate 5'-Nucleotidohydrolase, Nucleus, EC 3.1.4.17, 3.1.4.53
   H2O + cAMP → AMP + H+  (cytosol)
   Genes: hiq:CGSHiGG_05170

61. Guanylate Cyclase, Nucleus, EC 4.6.1.1, 4.6.1.2
   GTP → cGMP + PPi + H+  (cytosol)
   Genes: rhl:LPU83_pLPU83d0820 or hiq:CGSHiGG_06955 or lfs:HFV01_24045 or lbo:LBWT_16550 or oni:Osc7112_5017

62. Deoxyguanosine:orthophosphate ribosyltransferase, EC 2.4.2.1, 2.4.2.4
   deoxyribose-1-phosphate + Guanine → Phosphate + Deoxyguanosine  (cytosol)
   Genes: hiq:CGSHiGG_05840

63. Deoxyinosine:orthophosphate ribosyltransferase, EC 2.4.2.1, 2.4.2.4
   HYXN + deoxyribose-1-phosphate → Deoxyinosine + Phosphate  (cytosol)
   Genes: hiq:CGSHiGG_05840

64. APS:ATP adenylyltransferase, EC 2.7.7.53
   ATP + APS → AppppA + Sulfate + H+  (cytosol)
   Genes: pfi:PFC_04760

65. Bis(5'-Nucleosyl)-Tetraphosphatase (Symmetrical), EC 3.6.1.41
   H2O + AppppA ⇌ 2 ADP  (cytosol)
   Genes: hiq:CGSHiGG_06035

66. ADP:ATP adenylyltransferase, EC 2.7.7.53
   ATP + ADP → Phosphate + H+ + AppppA  (cytosol)
   Genes: pfi:PFC_04760

67. ATP:carbamate phosphotransferase, EC 2.7.2.2
   ADP + 2 H+ + Carbamoylphosphate → ATP + CO2 + NH3  (cytosol)
   Genes: hiq:CGSHiGG_06295

68. Adenylokinase, EC 2.7.4.3
   ATP + AMP + H+ ⇌ 2 ADP  (cytosol)
   Genes: hin:HI0349

69. Urate,Nadh:Oxygen Oxidoreductase (5-Hydroxyisourate Forming), EC 1.14.13.113
   Urate + NADH + O2 + H+ → 5-Hydroxyisourate + H2O + NAD  (cytosol)
   Genes: kgy:EHF36_08190

70. ATP:IDP phosphotransferase, EC 2.7.4.6
   ATP + IDP ⇌ ADP + ITP  (cytosol)
   Genes: hip:CGSHiEE_07650

71. Inosine 5'-triphosphate pyrophosphohydrolase, EC 3.6.1.-, 3.6.1.19, 3.6.1.8
   H2O + ITP → PPi + 2 H+ + IMP  (cytosol)
   Genes: hit:NTHI0591 or hiq:CGSHiGG_04080 or cst:CLOST_0588

72. ATP:ADP phosphatransferase
   →
   Genes: hip:CGSHiEE_07650 Closed in the default model.

73. Gdp Phosphotransferase, EC 2.7.4.6
   ATP + GDP ⇌ ADP + GTP  (cytosol)
   Genes: hip:CGSHiEE_07650

74. Atp:Didp Phosphotransferase, EC 2.7.4.6
   dIDP + ATP ⇌ dITP + ADP  (cytosol)
   Genes: hip:CGSHiEE_07650

75. 2'-Deoxyinosine-5'-triphosphate pyrophosphohydrolase, EC 3.6.1.-, 3.6.1.19
   dITP + H2O → dIMP + PPi + 2 H+  (cytosol)
   Genes: hiq:CGSHiGG_04080 or cst:CLOST_0588